Inositol phosphate metabolism in an organism or community that the file does not name (part 2 of 2)
Subsystem of tarmodel_spmobe4 (hongzhonglu/AlphaGEM), a genome-scale metabolic model of an organism or community that the file does not name. It holds 187 reactions and 22 genes.

100. PI 3,5-P2 phosphatase (1-18:0, 2-16:1), cell envelope, EC 3.1.3.-, 3.1.3.36
   H2O + 1-phosphatidyl-1D-myo-inositol 3,5-bisphosphate (1-18:0, 2-16:1) => 2 H+ + phosphate + 1-phosphatidyl-1D-myo-inositol 3-phosphate (1-18:0, 2-16:1)  (ce)
   Genes: Q9USQ6 or O43001
   Evidence: PMID 22345606
   Note: model.S(600,1852) curated (PR #222)

101. PI 3-P phosphatase (1-18:0, 2-16:1), cell envelope, EC 3.1.3.-, 3.1.3.36
   H2O + 1-phosphatidyl-1D-myo-inositol 3-phosphate (1-18:0, 2-16:1) => 2 H+ + 1-phosphatidyl-1D-myo-inositol (1-18:0, 2-16:1) + phosphate  (ce)
   Genes: Q9USQ6 or O43001
   Evidence: PMID 22345606
   Note: model.S(600,1788) curated (PR #222)

102. phosphatidylinositol 4-kinase (1-18:0, 2-16:1), cell envelope, EC 2.7.1.67
   H+ + ATP + 1-phosphatidyl-1D-myo-inositol (1-18:0, 2-16:1) => ADP + 1-phosphatidyl-1D-myo-inositol 4-phosphate (1-18:0, 2-16:1)  (ce)
   Genes: Q9UT42
   Evidence: PMID 22345606
   Note: model.S(600,1506) curated (PR #222)

103. PI 4-P phosphatase (1-18:0, 2-16:1), cell envelope, EC 3.1.3.-, 3.1.3.36
   1-phosphatidyl-1D-myo-inositol 4-phosphate (1-18:0, 2-16:1) + H2O => 2 H+ + 1-phosphatidyl-1D-myo-inositol (1-18:0, 2-16:1) + phosphate  (ce)
   Genes: Q9USQ6 or O43001
   Evidence: PMID 22345606
   Note: model.S(600,1820) curated (PR #222)

104. PI 3,5-P2 phosphatase (1-18:1, 2-16:1), cell envelope, EC 3.1.3.-, 3.1.3.36
   H2O + 1-phosphatidyl-1D-myo-inositol 3,5-bisphosphate (1-18:1, 2-16:1) => 2 H+ + phosphate + 1-phosphatidyl-1D-myo-inositol 3-phosphate (1-18:1, 2-16:1)  (ce)
   Genes: Q9USQ6 or O43001
   Evidence: PMID 22345606
   Note: model.S(600,1853) curated (PR #222)

105. PI 3-P phosphatase (1-18:1, 2-16:1), cell envelope, EC 3.1.3.-, 3.1.3.36
   H2O + 1-phosphatidyl-1D-myo-inositol 3-phosphate (1-18:1, 2-16:1) => 2 H+ + 1-phosphatidyl-1D-myo-inositol (1-18:1, 2-16:1) + phosphate  (ce)
   Genes: Q9USQ6 or O43001
   Evidence: PMID 22345606
   Note: model.S(600,1789) curated (PR #222)

106. phosphatidylinositol 4-kinase (1-18:1, 2-16:1), cell envelope, EC 2.7.1.67
   H+ + ATP + 1-phosphatidyl-1D-myo-inositol (1-18:1, 2-16:1) => ADP + 1-phosphatidyl-1D-myo-inositol 4-phosphate (1-18:1, 2-16:1)  (ce)
   Genes: Q9UT42
   Evidence: PMID 22345606
   Note: model.S(600,1507) curated (PR #222)

107. PI 4-P phosphatase (1-18:1, 2-16:1), cell envelope, EC 3.1.3.-, 3.1.3.36
   1-phosphatidyl-1D-myo-inositol 4-phosphate (1-18:1, 2-16:1) + H2O => 2 H+ + 1-phosphatidyl-1D-myo-inositol (1-18:1, 2-16:1) + phosphate  (ce)
   Genes: Q9USQ6 or O43001
   Evidence: PMID 22345606
   Note: model.S(600,1821) curated (PR #222)

108. PI 3,5-P2 phosphatase (1-16:0, 2-18:1), cell envelope, EC 3.1.3.-, 3.1.3.36
   H2O + 1-phosphatidyl-1D-myo-inositol 3,5-bisphosphate (1-16:0, 2-18:1) => 2 H+ + phosphate + 1-phosphatidyl-1D-myo-inositol 3-phosphate (1-16:0, 2-18:1)  (ce)
   Genes: Q9USQ6 or O43001
   Evidence: PMID 22345606
   Note: model.S(600,1854) curated (PR #222)

109. PI 3-P phosphatase (1-16:0, 2-18:1), cell envelope, EC 3.1.3.-, 3.1.3.36
   H2O + 1-phosphatidyl-1D-myo-inositol 3-phosphate (1-16:0, 2-18:1) => 2 H+ + 1-phosphatidyl-1D-myo-inositol (1-16:0, 2-18:1) + phosphate  (ce)
   Genes: Q9USQ6 or O43001
   Evidence: PMID 22345606
   Note: model.S(600,1790) curated (PR #222)

110. phosphatidylinositol 4-kinase (1-16:0, 2-18:1), cell envelope, EC 2.7.1.67
   H+ + ATP + 1-phosphatidyl-1D-myo-inositol (1-16:0, 2-18:1) => ADP + 1-phosphatidyl-1D-myo-inositol 4-phosphate (1-16:0, 2-18:1)  (ce)
   Genes: Q9UT42
   Evidence: PMID 22345606
   Note: model.S(600,1508) curated (PR #222)

111. PI 4-P phosphatase (1-16:0, 2-18:1), cell envelope, EC 3.1.3.-, 3.1.3.36
   1-phosphatidyl-1D-myo-inositol 4-phosphate (1-16:0, 2-18:1) + H2O => 2 H+ + 1-phosphatidyl-1D-myo-inositol (1-16:0, 2-18:1) + phosphate  (ce)
   Genes: Q9USQ6 or O43001
   Evidence: PMID 22345606
   Note: model.S(600,1822) curated (PR #222)

112. PI 3,5-P2 phosphatase (1-16:1, 2-18:1), cell envelope, EC 3.1.3.-, 3.1.3.36
   H2O + 1-phosphatidyl-1D-myo-inositol 3,5-bisphosphate (1-16:1, 2-18:1) => 2 H+ + phosphate + 1-phosphatidyl-1D-myo-inositol 3-phosphate (1-16:1, 2-18:1)  (ce)
   Genes: Q9USQ6 or O43001
   Evidence: PMID 22345606
   Note: model.S(600,1855) curated (PR #222)

113. PI 3-P phosphatase (1-16:1, 2-18:1), cell envelope, EC 3.1.3.-, 3.1.3.36
   H2O + 1-phosphatidyl-1D-myo-inositol 3-phosphate (1-16:1, 2-18:1) => 2 H+ + 1-phosphatidyl-1D-myo-inositol (1-16:1, 2-18:1) + phosphate  (ce)
   Genes: Q9USQ6 or O43001
   Evidence: PMID 22345606
   Note: model.S(600,1791) curated (PR #222)

114. phosphatidylinositol 4-kinase (1-16:1, 2-18:1), cell envelope, EC 2.7.1.67
   H+ + ATP + 1-phosphatidyl-1D-myo-inositol (1-16:1, 2-18:1) => ADP + 1-phosphatidyl-1D-myo-inositol 4-phosphate (1-16:1, 2-18:1)  (ce)
   Genes: Q9UT42
   Evidence: PMID 22345606
   Note: model.S(600,1509) curated (PR #222)

115. PI 4-P phosphatase (1-16:1, 2-18:1), cell envelope, EC 3.1.3.-, 3.1.3.36
   1-phosphatidyl-1D-myo-inositol 4-phosphate (1-16:1, 2-18:1) + H2O => 2 H+ + 1-phosphatidyl-1D-myo-inositol (1-16:1, 2-18:1) + phosphate  (ce)
   Genes: Q9USQ6 or O43001
   Evidence: PMID 22345606
   Note: model.S(600,1823) curated (PR #222)

116. PI 3,5-P2 phosphatase (1-18:0, 2-18:1), cell envelope, EC 3.1.3.-, 3.1.3.36
   H2O + 1-phosphatidyl-1D-myo-inositol 3,5-bisphosphate (1-18:0, 2-18:1) => 2 H+ + phosphate + 1-phosphatidyl-1D-myo-inositol 3-phosphate (1-18:0, 2-18:1)  (ce)
   Genes: Q9USQ6 or O43001
   Evidence: PMID 22345606
   Note: model.S(600,1856) curated (PR #222)

117. PI 3-P phosphatase (1-18:0, 2-18:1), cell envelope, EC 3.1.3.-, 3.1.3.36
   H2O + 1-phosphatidyl-1D-myo-inositol 3-phosphate (1-18:0, 2-18:1) => 2 H+ + 1-phosphatidyl-1D-myo-inositol (1-18:0, 2-18:1) + phosphate  (ce)
   Genes: Q9USQ6 or O43001
   Evidence: PMID 22345606
   Note: model.S(600,1792) curated (PR #222)

118. phosphatidylinositol 4-kinase (1-18:0, 2-18:1), cell envelope, EC 2.7.1.67
   H+ + ATP + 1-phosphatidyl-1D-myo-inositol (1-18:0, 2-18:1) => ADP + 1-phosphatidyl-1D-myo-inositol 4-phosphate (1-18:0, 2-18:1)  (ce)
   Genes: Q9UT42
   Evidence: PMID 22345606
   Note: model.S(600,1510) curated (PR #222)

119. PI 4-P phosphatase (1-18:0, 2-18:1), cell envelope, EC 3.1.3.-, 3.1.3.36
   1-phosphatidyl-1D-myo-inositol 4-phosphate (1-18:0, 2-18:1) + H2O => 2 H+ + 1-phosphatidyl-1D-myo-inositol (1-18:0, 2-18:1) + phosphate  (ce)
   Genes: Q9USQ6 or O43001
   Evidence: PMID 22345606
   Note: model.S(600,1824) curated (PR #222)

120. PI 3,5-P2 phosphatase (1-18:1, 2-18:1), cell envelope, EC 3.1.3.-, 3.1.3.36
   H2O + 1-phosphatidyl-1D-myo-inositol 3,5-bisphosphate (1-18:1, 2-18:1) => 2 H+ + phosphate + 1-phosphatidyl-1D-myo-inositol 3-phosphate (1-18:1, 2-18:1)  (ce)
   Genes: Q9USQ6 or O43001
   Evidence: PMID 22345606
   Note: model.S(600,1857) curated (PR #222)

121. PI 3-P phosphatase (1-18:1, 2-18:1), cell envelope, EC 3.1.3.-, 3.1.3.36
   H2O + 1-phosphatidyl-1D-myo-inositol 3-phosphate (1-18:1, 2-18:1) => 2 H+ + 1-phosphatidyl-1D-myo-inositol (1-18:1, 2-18:1) + phosphate  (ce)
   Genes: Q9USQ6 or O43001
   Evidence: PMID 22345606
   Note: model.S(600,1793) curated (PR #222)

122. phosphatidylinositol 4-kinase (1-18:1, 2-18:1), cell envelope, EC 2.7.1.67
   H+ + ATP + 1-phosphatidyl-1D-myo-inositol (1-18:1, 2-18:1) => ADP + 1-phosphatidyl-1D-myo-inositol 4-phosphate (1-18:1, 2-18:1)  (ce)
   Genes: Q9UT42
   Evidence: PMID 22345606
   Note: model.S(600,1511) curated (PR #222)

123. PI 4-P phosphatase (1-18:1, 2-18:1), cell envelope, EC 3.1.3.-, 3.1.3.36
   1-phosphatidyl-1D-myo-inositol 4-phosphate (1-18:1, 2-18:1) + H2O => 2 H+ + 1-phosphatidyl-1D-myo-inositol (1-18:1, 2-18:1) + phosphate  (ce)
   Genes: Q9USQ6 or O43001
   Evidence: PMID 22345606
   Note: model.S(600,1825) curated (PR #222)

124. PI 3,5-P2 phosphatase (1-16:0, 2-16:1), cytoplasm, EC 3.1.3.-, 3.1.3.36
   H2O + 1-phosphatidyl-1D-myo-inositol 3,5-bisphosphate (1-16:0, 2-16:1) => 2 H+ + phosphate + 1-phosphatidyl-1D-myo-inositol 3-phosphate (1-16:0, 2-16:1)  (cytosol)
   Genes: Q9USQ6 or O43001
   Evidence: PMID 22345606
   Note: model.S(601,1858) curated (PR #222)

125. PI 3-P phosphatase (1-16:0, 2-16:1), cytoplasm, EC 3.1.3.-, 3.1.3.36, 3.1.3.64
   H2O + 1-phosphatidyl-1D-myo-inositol 3-phosphate (1-16:0, 2-16:1) => 2 H+ + phosphate + 1-phosphatidyl-1D-myo-inositol (1-16:0, 2-16:1)  (cytosol)
   Genes: O13819 or Q9USQ6 or O43001
   Evidence: PMID 22345606
   Note: model.S(601,1794) curated (PR #222)

126. PI 3,5-P2 phosphatase (1-16:1, 2-16:1), cytoplasm, EC 3.1.3.-, 3.1.3.36
   H2O + 1-phosphatidyl-1D-myo-inositol 3,5-bisphosphate (1-16:1, 2-16:1) => 2 H+ + phosphate + 1-phosphatidyl-1D-myo-inositol 3-phosphate (1-16:1, 2-16:1)  (cytosol)
   Genes: Q9USQ6 or O43001
   Evidence: PMID 22345606
   Note: model.S(601,1859) curated (PR #222)

127. PI 3-P phosphatase (1-16:1, 2-16:1), cytoplasm, EC 3.1.3.-, 3.1.3.36, 3.1.3.64
   H2O + 1-phosphatidyl-1D-myo-inositol 3-phosphate (1-16:1, 2-16:1) => 2 H+ + phosphate + 1-phosphatidyl-1D-myo-inositol (1-16:1, 2-16:1)  (cytosol)
   Genes: O13819 or Q9USQ6 or O43001
   Evidence: PMID 22345606
   Note: model.S(601,1795) curated (PR #222)

128. PI 3,5-P2 phosphatase (1-18:0, 2-16:1), cytoplasm, EC 3.1.3.-, 3.1.3.36
   H2O + 1-phosphatidyl-1D-myo-inositol 3,5-bisphosphate (1-18:0, 2-16:1) => 2 H+ + phosphate + 1-phosphatidyl-1D-myo-inositol 3-phosphate (1-18:0, 2-16:1)  (cytosol)
   Genes: Q9USQ6 or O43001
   Evidence: PMID 22345606
   Note: model.S(601,1860) curated (PR #222)

129. PI 3-P phosphatase (1-18:0, 2-16:1), cytoplasm, EC 3.1.3.-, 3.1.3.36, 3.1.3.64
   H2O + 1-phosphatidyl-1D-myo-inositol 3-phosphate (1-18:0, 2-16:1) => 2 H+ + phosphate + 1-phosphatidyl-1D-myo-inositol (1-18:0, 2-16:1)  (cytosol)
   Genes: O13819 or Q9USQ6 or O43001
   Evidence: PMID 22345606
   Note: model.S(601,1796) curated (PR #222)

130. PI 3,5-P2 phosphatase (1-18:1, 2-16:1), cytoplasm, EC 3.1.3.-, 3.1.3.36
   H2O + 1-phosphatidyl-1D-myo-inositol 3,5-bisphosphate (1-18:1, 2-16:1) => 2 H+ + phosphate + 1-phosphatidyl-1D-myo-inositol 3-phosphate (1-18:1, 2-16:1)  (cytosol)
   Genes: Q9USQ6 or O43001
   Evidence: PMID 22345606
   Note: model.S(601,1861) curated (PR #222)

131. PI 3-P phosphatase (1-18:1, 2-16:1), cytoplasm, EC 3.1.3.-, 3.1.3.36, 3.1.3.64
   H2O + 1-phosphatidyl-1D-myo-inositol 3-phosphate (1-18:1, 2-16:1) => 2 H+ + phosphate + 1-phosphatidyl-1D-myo-inositol (1-18:1, 2-16:1)  (cytosol)
   Genes: O13819 or Q9USQ6 or O43001
   Evidence: PMID 22345606
   Note: model.S(601,1797) curated (PR #222)

132. PI 3,5-P2 phosphatase (1-16:0, 2-18:1), cytoplasm, EC 3.1.3.-, 3.1.3.36
   H2O + 1-phosphatidyl-1D-myo-inositol 3,5-bisphosphate (1-16:0, 2-18:1) => 2 H+ + phosphate + 1-phosphatidyl-1D-myo-inositol 3-phosphate (1-16:0, 2-18:1)  (cytosol)
   Genes: Q9USQ6 or O43001
   Evidence: PMID 22345606
   Note: model.S(601,1862) curated (PR #222)

133. PI 3-P phosphatase (1-16:0, 2-18:1), cytoplasm, EC 3.1.3.-, 3.1.3.36, 3.1.3.64
   H2O + 1-phosphatidyl-1D-myo-inositol 3-phosphate (1-16:0, 2-18:1) => 2 H+ + phosphate + 1-phosphatidyl-1D-myo-inositol (1-16:0, 2-18:1)  (cytosol)
   Genes: O13819 or Q9USQ6 or O43001
   Evidence: PMID 22345606
   Note: model.S(601,1798) curated (PR #222)

134. PI 3,5-P2 phosphatase (1-16:1, 2-18:1), cytoplasm, EC 3.1.3.-, 3.1.3.36
   H2O + 1-phosphatidyl-1D-myo-inositol 3,5-bisphosphate (1-16:1, 2-18:1) => 2 H+ + phosphate + 1-phosphatidyl-1D-myo-inositol 3-phosphate (1-16:1, 2-18:1)  (cytosol)
   Genes: Q9USQ6 or O43001
   Evidence: PMID 22345606
   Note: model.S(601,1863) curated (PR #222)

135. PI 3-P phosphatase (1-16:1, 2-18:1), cytoplasm, EC 3.1.3.-, 3.1.3.36, 3.1.3.64
   H2O + 1-phosphatidyl-1D-myo-inositol 3-phosphate (1-16:1, 2-18:1) => 2 H+ + phosphate + 1-phosphatidyl-1D-myo-inositol (1-16:1, 2-18:1)  (cytosol)
   Genes: O13819 or Q9USQ6 or O43001
   Evidence: PMID 22345606
   Note: model.S(601,1799) curated (PR #222)

136. PI 3,5-P2 phosphatase (1-18:0, 2-18:1), cytoplasm, EC 3.1.3.-, 3.1.3.36
   H2O + 1-phosphatidyl-1D-myo-inositol 3,5-bisphosphate (1-18:0, 2-18:1) => 2 H+ + phosphate + 1-phosphatidyl-1D-myo-inositol 3-phosphate (1-18:0, 2-18:1)  (cytosol)
   Genes: Q9USQ6 or O43001
   Evidence: PMID 22345606
   Note: model.S(601,1864) curated (PR #222)

137. PI 3-P phosphatase (1-18:0, 2-18:1), cytoplasm, EC 3.1.3.-, 3.1.3.36, 3.1.3.64
   H2O + 1-phosphatidyl-1D-myo-inositol 3-phosphate (1-18:0, 2-18:1) => 2 H+ + phosphate + 1-phosphatidyl-1D-myo-inositol (1-18:0, 2-18:1)  (cytosol)
   Genes: O13819 or Q9USQ6 or O43001
   Evidence: PMID 22345606
   Note: model.S(601,1800) curated (PR #222)

138. PI 3,5-P2 phosphatase (1-18:1, 2-18:1), cytoplasm, EC 3.1.3.-, 3.1.3.36
   H2O + 1-phosphatidyl-1D-myo-inositol 3,5-bisphosphate (1-18:1, 2-18:1) => 2 H+ + phosphate + 1-phosphatidyl-1D-myo-inositol 3-phosphate (1-18:1, 2-18:1)  (cytosol)
   Genes: Q9USQ6 or O43001
   Evidence: PMID 22345606
   Note: model.S(601,1865) curated (PR #222)

139. PI 3-P phosphatase (1-18:1, 2-18:1), cytoplasm, EC 3.1.3.-, 3.1.3.36, 3.1.3.64
   H2O + 1-phosphatidyl-1D-myo-inositol 3-phosphate (1-18:1, 2-18:1) => 2 H+ + phosphate + 1-phosphatidyl-1D-myo-inositol (1-18:1, 2-18:1)  (cytosol)
   Genes: O13819 or Q9USQ6 or O43001
   Evidence: PMID 22345606
   Note: model.S(601,1801) curated (PR #222)

140. PI 4,5-P2 phosphatase (1-16:0, 2-16:1), cell envelope, EC 3.1.3.-, 3.1.3.36
   1-phosphatidyl-1D-myo-inositol 4,5-bisphosphate (1-16:0, 2-16:1) + H2O => 2 H+ + 1-phosphatidyl-1D-myo-inositol 4-phosphate (1-16:0, 2-16:1) + phosphate  (ce)
   Genes: Q9USQ6 or O43001
   Evidence: PMID 22345606
   Note: model.S(600,1866) curated (PR #222)

141. PI 4,5-P2 phosphatase (1-16:1, 2-16:1), cell envelope, EC 3.1.3.-, 3.1.3.36
   1-phosphatidyl-1D-myo-inositol 4,5-bisphosphate (1-16:1, 2-16:1) + H2O => 2 H+ + 1-phosphatidyl-1D-myo-inositol 4-phosphate (1-16:1, 2-16:1) + phosphate  (ce)
   Genes: Q9USQ6 or O43001
   Evidence: PMID 22345606
   Note: model.S(600,1867) curated (PR #222)

142. PI 4,5-P2 phosphatase (1-18:0, 2-16:1), cell envelope, EC 3.1.3.-, 3.1.3.36
   1-phosphatidyl-1D-myo-inositol 4,5-bisphosphate (1-18:0, 2-16:1) + H2O => 2 H+ + 1-phosphatidyl-1D-myo-inositol 4-phosphate (1-18:0, 2-16:1) + phosphate  (ce)
   Genes: Q9USQ6 or O43001
   Evidence: PMID 22345606
   Note: model.S(600,1868) curated (PR #222)

143. PI 4,5-P2 phosphatase (1-18:1, 2-16:1), cell envelope, EC 3.1.3.-, 3.1.3.36
   1-phosphatidyl-1D-myo-inositol 4,5-bisphosphate (1-18:1, 2-16:1) + H2O => 2 H+ + 1-phosphatidyl-1D-myo-inositol 4-phosphate (1-18:1, 2-16:1) + phosphate  (ce)
   Genes: Q9USQ6 or O43001
   Evidence: PMID 22345606
   Note: model.S(600,1869) curated (PR #222)

144. PI 4,5-P2 phosphatase (1-16:0, 2-18:1), cell envelope, EC 3.1.3.-, 3.1.3.36
   1-phosphatidyl-1D-myo-inositol 4,5-bisphosphate (1-16:0, 2-18:1) + H2O => 2 H+ + 1-phosphatidyl-1D-myo-inositol 4-phosphate (1-16:0, 2-18:1) + phosphate  (ce)
   Genes: Q9USQ6 or O43001
   Evidence: PMID 22345606
   Note: model.S(600,1870) curated (PR #222)

145. PI 4,5-P2 phosphatase (1-16:1, 2-18:1), cell envelope, EC 3.1.3.-, 3.1.3.36
   1-phosphatidyl-1D-myo-inositol 4,5-bisphosphate (1-16:1, 2-18:1) + H2O => 2 H+ + 1-phosphatidyl-1D-myo-inositol 4-phosphate (1-16:1, 2-18:1) + phosphate  (ce)
   Genes: Q9USQ6 or O43001
   Evidence: PMID 22345606
   Note: model.S(600,1871) curated (PR #222)

146. PI 4,5-P2 phosphatase (1-18:0, 2-18:1), cell envelope, EC 3.1.3.-, 3.1.3.36
   1-phosphatidyl-1D-myo-inositol 4,5-bisphosphate (1-18:0, 2-18:1) + H2O => 2 H+ + 1-phosphatidyl-1D-myo-inositol 4-phosphate (1-18:0, 2-18:1) + phosphate  (ce)
   Genes: Q9USQ6 or O43001
   Evidence: PMID 22345606
   Note: model.S(600,1872) curated (PR #222)

147. PI 4,5-P2 phosphatase (1-18:1, 2-18:1), cell envelope, EC 3.1.3.-, 3.1.3.36
   1-phosphatidyl-1D-myo-inositol 4,5-bisphosphate (1-18:1, 2-18:1) + H2O => 2 H+ + 1-phosphatidyl-1D-myo-inositol 4-phosphate (1-18:1, 2-18:1) + phosphate  (ce)
   Genes: Q9USQ6 or O43001
   Evidence: PMID 22345606
   Note: model.S(600,1873) curated (PR #222)

148. PI 4,5-P2 phosphatase (1-16:0, 2-16:1), cytoplasm, EC 3.1.3.-, 3.1.3.36
   H2O + 1-phosphatidyl-1D-myo-inositol 4,5-bisphosphate (1-16:0, 2-16:1) => 2 H+ + phosphate + 1-phosphatidyl-1D-myo-inositol 4-phosphate (1-16:0, 2-16:1)  (cytosol)
   Genes: Q9USQ6 or O43001
   Evidence: PMID 22345606
   Note: model.S(601,1874) curated (PR #222)

149. PI 4-P phosphatase (1-16:0, 2-16:1), cytoplasm, EC 3.1.3.-, 3.1.3.36
   H2O + 1-phosphatidyl-1D-myo-inositol 4-phosphate (1-16:0, 2-16:1) => 2 H+ + phosphate + 1-phosphatidyl-1D-myo-inositol (1-16:0, 2-16:1)  (cytosol)
   Genes: Q9USQ6 or O43001
   Evidence: PMID 22345606
   Note: model.S(601,1826) curated (PR #222)

150. PI 4,5-P2 phosphatase (1-16:1, 2-16:1), cytoplasm, EC 3.1.3.-, 3.1.3.36
   H2O + 1-phosphatidyl-1D-myo-inositol 4,5-bisphosphate (1-16:1, 2-16:1) => 2 H+ + phosphate + 1-phosphatidyl-1D-myo-inositol 4-phosphate (1-16:1, 2-16:1)  (cytosol)
   Genes: Q9USQ6 or O43001
   Evidence: PMID 22345606
   Note: model.S(601,1875) curated (PR #222)

151. PI 4-P phosphatase (1-16:1, 2-16:1), cytoplasm, EC 3.1.3.-, 3.1.3.36
   H2O + 1-phosphatidyl-1D-myo-inositol 4-phosphate (1-16:1, 2-16:1) => 2 H+ + phosphate + 1-phosphatidyl-1D-myo-inositol (1-16:1, 2-16:1)  (cytosol)
   Genes: Q9USQ6 or O43001
   Evidence: PMID 22345606
   Note: model.S(601,1827) curated (PR #222)

152. PI 4,5-P2 phosphatase (1-18:0, 2-16:1), cytoplasm, EC 3.1.3.-, 3.1.3.36
   H2O + 1-phosphatidyl-1D-myo-inositol 4,5-bisphosphate (1-18:0, 2-16:1) => 2 H+ + phosphate + 1-phosphatidyl-1D-myo-inositol 4-phosphate (1-18:0, 2-16:1)  (cytosol)
   Genes: Q9USQ6 or O43001
   Evidence: PMID 22345606
   Note: model.S(601,1876) curated (PR #222)

153. PI 4-P phosphatase (1-18:0, 2-16:1), cytoplasm, EC 3.1.3.-, 3.1.3.36
   H2O + 1-phosphatidyl-1D-myo-inositol 4-phosphate (1-18:0, 2-16:1) => 2 H+ + phosphate + 1-phosphatidyl-1D-myo-inositol (1-18:0, 2-16:1)  (cytosol)
   Genes: Q9USQ6 or O43001
   Evidence: PMID 22345606
   Note: model.S(601,1828) curated (PR #222)

154. PI 4,5-P2 phosphatase (1-18:1, 2-16:1), cytoplasm, EC 3.1.3.-, 3.1.3.36
   H2O + 1-phosphatidyl-1D-myo-inositol 4,5-bisphosphate (1-18:1, 2-16:1) => 2 H+ + phosphate + 1-phosphatidyl-1D-myo-inositol 4-phosphate (1-18:1, 2-16:1)  (cytosol)
   Genes: Q9USQ6 or O43001
   Evidence: PMID 22345606
   Note: model.S(601,1877) curated (PR #222)

155. PI 4-P phosphatase (1-18:1, 2-16:1), cytoplasm, EC 3.1.3.-, 3.1.3.36
   H2O + 1-phosphatidyl-1D-myo-inositol 4-phosphate (1-18:1, 2-16:1) => 2 H+ + phosphate + 1-phosphatidyl-1D-myo-inositol (1-18:1, 2-16:1)  (cytosol)
   Genes: Q9USQ6 or O43001
   Evidence: PMID 22345606
   Note: model.S(601,1829) curated (PR #222)

156. PI 4,5-P2 phosphatase (1-16:0, 2-18:1), cytoplasm, EC 3.1.3.-, 3.1.3.36
   H2O + 1-phosphatidyl-1D-myo-inositol 4,5-bisphosphate (1-16:0, 2-18:1) => 2 H+ + phosphate + 1-phosphatidyl-1D-myo-inositol 4-phosphate (1-16:0, 2-18:1)  (cytosol)
   Genes: Q9USQ6 or O43001
   Evidence: PMID 22345606
   Note: model.S(601,1878) curated (PR #222)

157. PI 4-P phosphatase (1-16:0, 2-18:1), cytoplasm, EC 3.1.3.-, 3.1.3.36
   H2O + 1-phosphatidyl-1D-myo-inositol 4-phosphate (1-16:0, 2-18:1) => 2 H+ + phosphate + 1-phosphatidyl-1D-myo-inositol (1-16:0, 2-18:1)  (cytosol)
   Genes: Q9USQ6 or O43001
   Evidence: PMID 22345606
   Note: model.S(601,1830) curated (PR #222)

158. PI 4,5-P2 phosphatase (1-16:1, 2-18:1), cytoplasm, EC 3.1.3.-, 3.1.3.36
   H2O + 1-phosphatidyl-1D-myo-inositol 4,5-bisphosphate (1-16:1, 2-18:1) => 2 H+ + phosphate + 1-phosphatidyl-1D-myo-inositol 4-phosphate (1-16:1, 2-18:1)  (cytosol)
   Genes: Q9USQ6 or O43001
   Evidence: PMID 22345606
   Note: model.S(601,1879) curated (PR #222)

159. PI 4-P phosphatase (1-16:1, 2-18:1), cytoplasm, EC 3.1.3.-, 3.1.3.36
   H2O + 1-phosphatidyl-1D-myo-inositol 4-phosphate (1-16:1, 2-18:1) => 2 H+ + phosphate + 1-phosphatidyl-1D-myo-inositol (1-16:1, 2-18:1)  (cytosol)
   Genes: Q9USQ6 or O43001
   Evidence: PMID 22345606
   Note: model.S(601,1831) curated (PR #222)

160. PI 4,5-P2 phosphatase (1-18:0, 2-18:1), cytoplasm, EC 3.1.3.-, 3.1.3.36
   H2O + 1-phosphatidyl-1D-myo-inositol 4,5-bisphosphate (1-18:0, 2-18:1) => 2 H+ + phosphate + 1-phosphatidyl-1D-myo-inositol 4-phosphate (1-18:0, 2-18:1)  (cytosol)
   Genes: Q9USQ6 or O43001
   Evidence: PMID 22345606
   Note: model.S(601,1880) curated (PR #222)

161. PI 4-P phosphatase (1-18:0, 2-18:1), cytoplasm, EC 3.1.3.-, 3.1.3.36
   H2O + 1-phosphatidyl-1D-myo-inositol 4-phosphate (1-18:0, 2-18:1) => 2 H+ + phosphate + 1-phosphatidyl-1D-myo-inositol (1-18:0, 2-18:1)  (cytosol)
   Genes: Q9USQ6 or O43001
   Evidence: PMID 22345606
   Note: model.S(601,1832) curated (PR #222)

162. PI 4,5-P2 phosphatase (1-18:1, 2-18:1), cytoplasm, EC 3.1.3.-, 3.1.3.36
   H2O + 1-phosphatidyl-1D-myo-inositol 4,5-bisphosphate (1-18:1, 2-18:1) => 2 H+ + phosphate + 1-phosphatidyl-1D-myo-inositol 4-phosphate (1-18:1, 2-18:1)  (cytosol)
   Genes: Q9USQ6 or O43001
   Evidence: PMID 22345606
   Note: model.S(601,1881) curated (PR #222)

163. PI 4-P phosphatase (1-18:1, 2-18:1), cytoplasm, EC 3.1.3.-, 3.1.3.36
   H2O + 1-phosphatidyl-1D-myo-inositol 4-phosphate (1-18:1, 2-18:1) => 2 H+ + phosphate + 1-phosphatidyl-1D-myo-inositol (1-18:1, 2-18:1)  (cytosol)
   Genes: Q9USQ6 or O43001
   Evidence: PMID 22345606
   Note: model.S(601,1833) curated (PR #222)

164. phosphatidylinositol 3-kinase (1-16:0, 2-16:1), vacuolar membrane, EC 2.7.1.137, 2.7.11.1
   H+ + 1-phosphatidyl-1D-myo-inositol (1-16:0, 2-16:1) + ATP => ADP + 1-phosphatidyl-1D-myo-inositol 3-phosphate (1-16:0, 2-16:1)  (vm)
   Genes: P50520 and P87117 and P50520
   Evidence: PMID 22345606
   Note: model.S(1658,1536) curated (PR #222)

165. PI 3-P 5-kinase (1-16:0, 2-16:1), vacuolar membrane, EC 2.7.1.150
   H+ + ATP + 1-phosphatidyl-1D-myo-inositol 3-phosphate (1-16:0, 2-16:1) => ADP + 1-phosphatidyl-1D-myo-inositol 3,5-bisphosphate (1-16:0, 2-16:1)  (vm)
   Genes: O59722
   Evidence: PMID 22345606
   Note: model.S(1658,1560) curated (PR #222)

166. PI 3,5-P2 phosphatase (1-16:0, 2-16:1), vacuolar membrane, EC 3.1.3.-
   H2O + 1-phosphatidyl-1D-myo-inositol 3,5-bisphosphate (1-16:0, 2-16:1) => phosphate + 2 H+ + 1-phosphatidyl-1D-myo-inositol 3-phosphate (1-16:0, 2-16:1)  (vm)
   Genes: Q9HDZ7 and Q9P6N1 and Q7Z9H9 and P87145 and P87145 and Q9HDZ7 and Q9P6N1 and Q9P3W2 and O59722
   Evidence: PMID 22345606
   Note: model.S(1658,1890) curated (PR #222)

167. phosphatidylinositol 3-kinase (1-16:1, 2-16:1), vacuolar membrane, EC 2.7.1.137, 2.7.11.1
   H+ + ATP + 1-phosphatidyl-1D-myo-inositol (1-16:1, 2-16:1) => ADP + 1-phosphatidyl-1D-myo-inositol 3-phosphate (1-16:1, 2-16:1)  (vm)
   Genes: P50520 and P87117 and P50520
   Evidence: PMID 22345606
   Note: model.S(1658,1537) curated (PR #222)

168. PI 3-P 5-kinase (1-16:1, 2-16:1), vacuolar membrane, EC 2.7.1.150
   H+ + ATP + 1-phosphatidyl-1D-myo-inositol 3-phosphate (1-16:1, 2-16:1) => ADP + 1-phosphatidyl-1D-myo-inositol 3,5-bisphosphate (1-16:1, 2-16:1)  (vm)
   Genes: O59722
   Evidence: PMID 22345606
   Note: model.S(1658,1561) curated (PR #222)

169. PI 3,5-P2 phosphatase (1-16:1, 2-16:1), vacuolar membrane, EC 3.1.3.-
   H2O + 1-phosphatidyl-1D-myo-inositol 3,5-bisphosphate (1-16:1, 2-16:1) => phosphate + 2 H+ + 1-phosphatidyl-1D-myo-inositol 3-phosphate (1-16:1, 2-16:1)  (vm)
   Genes: Q9HDZ7 and Q9P6N1 and Q7Z9H9 and P87145 and P87145 and Q9HDZ7 and Q9P6N1 and Q9P3W2 and O59722
   Evidence: PMID 22345606
   Note: model.S(1658,1891) curated (PR #222)

170. phosphatidylinositol 3-kinase (1-18:0, 2-16:1), vacuolar membrane, EC 2.7.1.137, 2.7.11.1
   H+ + ATP + 1-phosphatidyl-1D-myo-inositol (1-18:0, 2-16:1) => ADP + 1-phosphatidyl-1D-myo-inositol 3-phosphate (1-18:0, 2-16:1)  (vm)
   Genes: P50520 and P87117 and P50520
   Evidence: PMID 22345606
   Note: model.S(1658,1538) curated (PR #222)

171. PI 3-P 5-kinase (1-18:0, 2-16:1), vacuolar membrane, EC 2.7.1.150
   H+ + ATP + 1-phosphatidyl-1D-myo-inositol 3-phosphate (1-18:0, 2-16:1) => ADP + 1-phosphatidyl-1D-myo-inositol 3,5-bisphosphate (1-18:0, 2-16:1)  (vm)
   Genes: O59722
   Evidence: PMID 22345606
   Note: model.S(1658,1562) curated (PR #222)

172. PI 3,5-P2 phosphatase (1-18:0, 2-16:1), vacuolar membrane, EC 3.1.3.-
   H2O + 1-phosphatidyl-1D-myo-inositol 3,5-bisphosphate (1-18:0, 2-16:1) => phosphate + 2 H+ + 1-phosphatidyl-1D-myo-inositol 3-phosphate (1-18:0, 2-16:1)  (vm)
   Genes: Q9HDZ7 and Q9P6N1 and Q7Z9H9 and P87145 and P87145 and Q9HDZ7 and Q9P6N1 and Q9P3W2 and O59722
   Evidence: PMID 22345606
   Note: model.S(1658,1892) curated (PR #222)

173. phosphatidylinositol 3-kinase (1-18:1, 2-16:1), vacuolar membrane, EC 2.7.1.137, 2.7.11.1
   H+ + ATP + 1-phosphatidyl-1D-myo-inositol (1-18:1, 2-16:1) => ADP + 1-phosphatidyl-1D-myo-inositol 3-phosphate (1-18:1, 2-16:1)  (vm)
   Genes: P50520 and P87117 and P50520
   Evidence: PMID 22345606
   Note: model.S(1658,1539) curated (PR #222)

174. PI 3-P 5-kinase (1-18:1, 2-16:1), vacuolar membrane, EC 2.7.1.150
   H+ + ATP + 1-phosphatidyl-1D-myo-inositol 3-phosphate (1-18:1, 2-16:1) => ADP + 1-phosphatidyl-1D-myo-inositol 3,5-bisphosphate (1-18:1, 2-16:1)  (vm)
   Genes: O59722
   Evidence: PMID 22345606
   Note: model.S(1658,1563) curated (PR #222)

175. PI 3,5-P2 phosphatase (1-18:1, 2-16:1), vacuolar membrane, EC 3.1.3.-
   H2O + 1-phosphatidyl-1D-myo-inositol 3,5-bisphosphate (1-18:1, 2-16:1) => phosphate + 2 H+ + 1-phosphatidyl-1D-myo-inositol 3-phosphate (1-18:1, 2-16:1)  (vm)
   Genes: Q9HDZ7 and Q9P6N1 and Q7Z9H9 and P87145 and P87145 and Q9HDZ7 and Q9P6N1 and Q9P3W2 and O59722
   Evidence: PMID 22345606
   Note: model.S(1658,1893) curated (PR #222)

176. phosphatidylinositol 3-kinase (1-16:0, 2-18:1), vacuolar membrane, EC 2.7.1.137, 2.7.11.1
   H+ + ATP + 1-phosphatidyl-1D-myo-inositol (1-16:0, 2-18:1) => ADP + 1-phosphatidyl-1D-myo-inositol 3-phosphate (1-16:0, 2-18:1)  (vm)
   Genes: P50520 and P87117 and P50520
   Evidence: PMID 22345606
   Note: model.S(1658,1540) curated (PR #222)

177. PI 3-P 5-kinase (1-16:0, 2-18:1), vacuolar membrane, EC 2.7.1.150
   H+ + ATP + 1-phosphatidyl-1D-myo-inositol 3-phosphate (1-16:0, 2-18:1) => ADP + 1-phosphatidyl-1D-myo-inositol 3,5-bisphosphate (1-16:0, 2-18:1)  (vm)
   Genes: O59722
   Evidence: PMID 22345606
   Note: model.S(1658,1564) curated (PR #222)

178. PI 3,5-P2 phosphatase (1-16:0, 2-18:1), vacuolar membrane, EC 3.1.3.-
   H2O + 1-phosphatidyl-1D-myo-inositol 3,5-bisphosphate (1-16:0, 2-18:1) => phosphate + 2 H+ + 1-phosphatidyl-1D-myo-inositol 3-phosphate (1-16:0, 2-18:1)  (vm)
   Genes: Q9HDZ7 and Q9P6N1 and Q7Z9H9 and P87145 and P87145 and Q9HDZ7 and Q9P6N1 and Q9P3W2 and O59722
   Evidence: PMID 22345606
   Note: model.S(1658,1894) curated (PR #222)

179. phosphatidylinositol 3-kinase (1-16:1, 2-18:1), vacuolar membrane, EC 2.7.1.137, 2.7.11.1
   H+ + ATP + 1-phosphatidyl-1D-myo-inositol (1-16:1, 2-18:1) => ADP + 1-phosphatidyl-1D-myo-inositol 3-phosphate (1-16:1, 2-18:1)  (vm)
   Genes: P50520 and P87117 and P50520
   Evidence: PMID 22345606
   Note: model.S(1658,1541) curated (PR #222)

180. PI 3-P 5-kinase (1-16:1, 2-18:1), vacuolar membrane, EC 2.7.1.150
   H+ + ATP + 1-phosphatidyl-1D-myo-inositol 3-phosphate (1-16:1, 2-18:1) => ADP + 1-phosphatidyl-1D-myo-inositol 3,5-bisphosphate (1-16:1, 2-18:1)  (vm)
   Genes: O59722
   Evidence: PMID 22345606
   Note: model.S(1658,1565) curated (PR #222)

181. PI 3,5-P2 phosphatase (1-16:1, 2-18:1), vacuolar membrane, EC 3.1.3.-
   H2O + 1-phosphatidyl-1D-myo-inositol 3,5-bisphosphate (1-16:1, 2-18:1) => phosphate + 2 H+ + 1-phosphatidyl-1D-myo-inositol 3-phosphate (1-16:1, 2-18:1)  (vm)
   Genes: Q9HDZ7 and Q9P6N1 and Q7Z9H9 and P87145 and P87145 and Q9HDZ7 and Q9P6N1 and Q9P3W2 and O59722
   Evidence: PMID 22345606
   Note: model.S(1658,1895) curated (PR #222)

182. phosphatidylinositol 3-kinase (1-18:0, 2-18:1), vacuolar membrane, EC 2.7.1.137, 2.7.11.1
   H+ + ATP + 1-phosphatidyl-1D-myo-inositol (1-18:0, 2-18:1) => ADP + 1-phosphatidyl-1D-myo-inositol 3-phosphate (1-18:0, 2-18:1)  (vm)
   Genes: P50520 and P87117 and P50520
   Evidence: PMID 22345606
   Note: model.S(1658,1542) curated (PR #222)

183. PI 3-P 5-kinase (1-18:0, 2-18:1), vacuolar membrane, EC 2.7.1.150
   H+ + ATP + 1-phosphatidyl-1D-myo-inositol 3-phosphate (1-18:0, 2-18:1) => ADP + 1-phosphatidyl-1D-myo-inositol 3,5-bisphosphate (1-18:0, 2-18:1)  (vm)
   Genes: O59722
   Evidence: PMID 22345606
   Note: model.S(1658,1566) curated (PR #222)

184. PI 3,5-P2 phosphatase (1-18:0, 2-18:1), vacuolar membrane, EC 3.1.3.-
   H2O + 1-phosphatidyl-1D-myo-inositol 3,5-bisphosphate (1-18:0, 2-18:1) => phosphate + 2 H+ + 1-phosphatidyl-1D-myo-inositol 3-phosphate (1-18:0, 2-18:1)  (vm)
   Genes: Q9HDZ7 and Q9P6N1 and Q7Z9H9 and P87145 and P87145 and Q9HDZ7 and Q9P6N1 and Q9P3W2 and O59722
   Evidence: PMID 22345606
   Note: model.S(1658,1896) curated (PR #222)

185. phosphatidylinositol 3-kinase (1-18:1, 2-18:1), vacuolar membrane, EC 2.7.1.137, 2.7.11.1
   H+ + ATP + 1-phosphatidyl-1D-myo-inositol (1-18:1, 2-18:1) => ADP + 1-phosphatidyl-1D-myo-inositol 3-phosphate (1-18:1, 2-18:1)  (vm)
   Genes: P50520 and P87117 and P50520
   Evidence: PMID 22345606
   Note: model.S(1658,1543) curated (PR #222)

186. PI 3-P 5-kinase (1-18:1, 2-18:1), vacuolar membrane, EC 2.7.1.150
   H+ + ATP + 1-phosphatidyl-1D-myo-inositol 3-phosphate (1-18:1, 2-18:1) => ADP + 1-phosphatidyl-1D-myo-inositol 3,5-bisphosphate (1-18:1, 2-18:1)  (vm)
   Genes: O59722
   Evidence: PMID 22345606
   Note: model.S(1658,1567) curated (PR #222)

187. PI 3,5-P2 phosphatase (1-18:1, 2-18:1), vacuolar membrane, EC 3.1.3.-
   H2O + 1-phosphatidyl-1D-myo-inositol 3,5-bisphosphate (1-18:1, 2-18:1) => phosphate + 2 H+ + 1-phosphatidyl-1D-myo-inositol 3-phosphate (1-18:1, 2-18:1)  (vm)
   Genes: Q9HDZ7 and Q9P6N1 and Q7Z9H9 and P87145 and P87145 and Q9HDZ7 and Q9P6N1 and Q9P3W2 and O59722
   Evidence: PMID 22345606
   Note: model.S(1658,1897) curated (PR #222)